Pathway: Metabolic pathways - Phlebotomus papatasi (part 2 of 8)
KEGG pathway ppap01100
Organism: Phlebotomus papatasi (Eukaryotes > Animals > Insects > Diptera)
Genes are placed on KEGG's reference pathway by orthology. The organism may not use every step.
Only part of this genome's gene assignments is listed here.

Ubiquinone biosynthesis, eukaryotes, 4-hydroxybenzoate + polyprenyl-PP => ubiquinone (module M00128, complete in this genome):
(9) 2-Polyprenyl-3-methyl-5-hydroxy-6-methoxy-1,4-benzoquinone <=> Ubiquinone. 2-Polyprenyl-3-methyl-5-hydroxy-6-methoxy-1,4-benzoquinone + S-Adenosyl-L-methionine <=> Ubiquinone + S-Adenosyl-L-homocysteine (R08781, EC 2.1.1.64). Catalysed by polyprenyldihydroxybenzoate methyltransferase / 3-demethylubiquinol 3-O-methyltransferase: Coq3.

Citrate cycle, second carbon oxidation, 2-oxoglutarate => oxaloacetate (module M00011, complete in this genome):
(1) 2-Oxoglutarate + Enzyme N6-(lipoyl)lysine => [Dihydrolipoyllysine-residue succinyltransferase] S-succinyldihydrolipoyllysine. 2-Oxoglutarate + Thiamin diphosphate <=> 3-Carboxy-1-hydroxypropyl-ThPP + CO2 (R00621, EC 1.2.4.2). Catalysed by 2-oxoglutarate dehydrogenase E1 component: Nc73EF (129804223). Then: 3-Carboxy-1-hydroxypropyl-ThPP + Enzyme N6-(lipoyl)lysine <=> [Dihydrolipoyllysine-residue succinyltransferase] S-succinyldihydrolipoyllysine + Thiamin diphosphate (R03316, EC 1.2.4.2). Catalysed by 2-oxoglutarate dehydrogenase E1 component: Nc73EF. Alternatively: 2-Oxoglutarate + Enzyme N6-(lipoyl)lysine <=> [Dihydrolipoyllysine-residue succinyltransferase] S-succinyldihydrolipoyllysine + CO2 (R01700, EC 1.2.4.2). Catalysed by 2-oxoglutarate dehydrogenase E1 component: Nc73EF.
(2) [Dihydrolipoyllysine-residue succinyltransferase] S-succinyldihydrolipoyllysine => Succinyl-CoA + Enzyme N6-(dihydrolipoyl)lysine. Succinyl-CoA + Enzyme N6-(dihydrolipoyl)lysine <=> CoA + [Dihydrolipoyllysine-residue succinyltransferase] S-succinyldihydrolipoyllysine (R02570, EC 2.3.1.61). Catalysed by 2-oxoglutarate dehydrogenase E2 component (dihydrolipoamide succinyltransferase): 129807288.
(3) Enzyme N6-(dihydrolipoyl)lysine <=> Enzyme N6-(lipoyl)lysine. Reaction R07618 (129803026), as in step 4 of module M00036.
(4) Succinyl-CoA <=> Succinate. GTP + Succinate + CoA <=> GDP + Orthophosphate + Succinyl-CoA (R00432, EC 6.2.1.4). Catalysed by succinyl-CoA synthetase alpha subunit: Scsalpha1 (129802504); succinyl-CoA synthetase beta subunit: ScsbetaG (129807761). Alternatively: ITP + Succinate + CoA <=> IDP + Orthophosphate + Succinyl-CoA (R00727, EC 6.2.1.4). Catalysed by succinyl-CoA synthetase alpha subunit: Scsalpha1; succinyl-CoA synthetase beta subunit: ScsbetaG.
(5) Succinate <=> Fumarate. Quinone + Succinate <=> Hydroquinone + Fumarate (R02164, EC 1.3.5.1). Catalysed by succinate dehydrogenase (ubiquinone) flavoprotein subunit: SdhA (129801779); succinate dehydrogenase (ubiquinone) iron-sulfur subunit: SdhB (129800870); succinate dehydrogenase (ubiquinone) cytochrome b560 subunit: 129802174; succinate dehydrogenase (ubiquinone) membrane anchor subunit: SdhD (129803811).
(6) Fumarate <=> (S)-Malate. (S)-Malate <=> Fumarate + H2O (R01082, EC 4.2.1.2). Catalysed by fumarate hydratase, class II: 129801158.
(7) (S)-Malate <=> Oxaloacetate. (S)-Malate + NAD+ <=> Oxaloacetate + NADH + H+ (R00342, EC 1.1.1.37). Catalysed by malate dehydrogenase: Mdh1 (129808282); malate dehydrogenase: Mdh2 (129799189).

Malonate semialdehyde pathway, propanoyl-CoA => acetyl-CoA (module M00013, complete in this genome):
(1) Propanoyl-CoA <=> Propenoyl-CoA. Electron-transferring flavoprotein + Propanoyl-CoA <=> Reduced electron-transferring flavoprotein + Propenoyl-CoA (R04432, EC 1.3.8.1). Catalysed by butyryl-CoA dehydrogenase: 129806122.
(2) Propenoyl-CoA <=> 3-Hydroxypropionyl-CoA. 3-Hydroxypropionyl-CoA <=> Propenoyl-CoA + H2O (R03045, EC 4.2.1.17). Catalysed by enoyl-CoA hydratase: Echs1; enoyl-CoA hydratase / long-chain 3-hydroxyacyl-CoA dehydrogenase: Mtpalpha.
(3) 3-Hydroxypropionyl-CoA <=> 3-Hydroxypropanoate. 3-Hydroxypropanoate + CoA <=> 3-Hydroxypropionyl-CoA + H2O (R03158, EC 3.1.2.4). Catalysed by 3-hydroxyisobutyryl-CoA hydrolase: Hibch (129809919).
(4) 3-Hydroxypropanoate <=> 3-Oxopropanoate. 3-Hydroxypropanoate + NAD+ <=> 3-Oxopropanoate + NADH + H+ (R01608, EC 1.1.1.59). Catalysed by 3-hydroxyisobutyrate/3-hydroxypropionate dehydrogenase: 129800569.
(5) 3-Oxopropanoate <=> Acetyl-CoA. 3-Oxopropanoate + CoA + NAD+ <=> Acetyl-CoA + CO2 + NADH + H+ (R00705, EC 1.2.1.18, 1.2.1.27). Catalysed by malonate-semialdehyde dehydrogenase (acetylating) / methylmalonate-semialdehyde dehydrogenase: 129809544. Alternatively: 3-Oxopropanoate + CoA + NADP+ <=> Acetyl-CoA + CO2 + NADPH + H+ (R00706, EC 1.2.1.18). Catalysed by malonate-semialdehyde dehydrogenase (acetylating) / methylmalonate-semialdehyde dehydrogenase: 129809544.

C5 isoprenoid biosynthesis, mevalonate pathway (module M00095, complete in this genome):
(1) Acetyl-CoA <=> Acetoacetyl-CoA. Reaction R00238 (yip2, Mtpbeta), as in step 28 of module M00087.
(2) Acetoacetyl-CoA + Acetyl-CoA <=> (S)-3-Hydroxy-3-methylglutaryl-CoA. (S)-3-Hydroxy-3-methylglutaryl-CoA + CoA <=> Acetyl-CoA + H2O + Acetoacetyl-CoA (R01978, EC 2.3.3.10). Catalysed by hydroxymethylglutaryl-CoA synthase: 129801654.
(3) (S)-3-Hydroxy-3-methylglutaryl-CoA <=> (R)-Mevalonate. (R)-Mevalonate + CoA + 2 NADP+ <=> (S)-3-Hydroxy-3-methylglutaryl-CoA + 2 NADPH + 2 H+ (R02082, EC 1.1.1.34). Catalysed by hydroxymethylglutaryl-CoA reductase (NADPH): Hmgcr (129798855).
(4) (R)-Mevalonate <=> (R)-5-Phosphomevalonate. ATP + (R)-Mevalonate <=> ADP + (R)-5-Phosphomevalonate (R02245, EC 2.7.1.36). Catalysed by mevalonate kinase: 129808047.
(5) (R)-5-Phosphomevalonate <=> (R)-5-Diphosphomevalonate. ATP + (R)-5-Phosphomevalonate <=> ADP + (R)-5-Diphosphomevalonate (R03245, EC 2.7.4.2). Catalysed by phosphomevalonate kinase: 129807663.
(6) (R)-5-Diphosphomevalonate <=> Isopentenyl diphosphate. ATP + (R)-5-Diphosphomevalonate <=> ADP + Orthophosphate + Isopentenyl diphosphate + CO2 (R01121, EC 4.1.1.33). Catalysed by diphosphomevalonate decarboxylase: Mvd (129807764).
(7) Isopentenyl diphosphate <=> Dimethylallyl diphosphate. Reaction R01123.

Tetrahydrobiopterin biosynthesis, GTP => BH4 (module M00842, complete in this genome):
(1) GTP <=> Formamidopyrimidine nucleoside triphosphate. GTP + H2O <=> Formamidopyrimidine nucleoside triphosphate (R00428, EC 3.5.4.16). Catalysed by GTP cyclohydrolase IA: Pu (129803857).
(2) Formamidopyrimidine nucleoside triphosphate <=> 2,5-Diaminopyrimidine nucleoside triphosphate. Formamidopyrimidine nucleoside triphosphate + H2O <=> 2,5-Diaminopyrimidine nucleoside triphosphate + Formate (R05046, EC 3.5.4.16). Catalysed by GTP cyclohydrolase IA: Pu.
(3) 2,5-Diaminopyrimidine nucleoside triphosphate <=> 2,5-Diamino-6-(5'-triphosphoryl-3',4'-trihydroxy-2'-oxopentyl)-amino-4-oxopyrimidine (R05048, EC 3.5.4.16). Catalysed by GTP cyclohydrolase IA: Pu.
(4) 2,5-Diamino-6-(5'-triphosphoryl-3',4'-trihydroxy-2'-oxopentyl)-amino-4-oxopyrimidine <=> 7,8-Dihydroneopterin 3'-triphosphate. 7,8-Dihydroneopterin 3'-triphosphate + H2O <=> 2,5-Diamino-6-(5'-triphosphoryl-3',4'-trihydroxy-2'-oxopentyl)-amino-4-oxopyrimidine (R04639, EC 3.5.4.16). Catalysed by GTP cyclohydrolase IA: Pu.
(5) 7,8-Dihydroneopterin 3'-triphosphate <=> 6-Pyruvoyltetrahydropterin. 7,8-Dihydroneopterin 3'-triphosphate <=> 6-Pyruvoyltetrahydropterin + Triphosphate (R04286, EC 4.2.3.12). Catalysed by 6-pyruvoyltetrahydropterin/6-carboxytetrahydropterin synthase: purple (129802778).
(6) 6-Pyruvoyltetrahydropterin <=> Tetrahydrobiopterin. Tetrahydrobiopterin + 2 NADP+ <=> 6-Pyruvoyltetrahydropterin + 2 NADPH + 2 H+ (R08208, EC 1.1.1.153). Catalysed by sepiapterin reductase: 129799696.

Pyrimidine deoxyribonucleotide biosynthesis, UDP => dTTP (module M00938, complete in this genome):
(1) UDP <=> dUDP. Reaction R02018 (RnrL, RnrS), as in step 7 of module M00053.
(2) dUDP <=> dUTP. Reaction R02331 (nmdyn-D7, awd), as in step 8 of module M00053.
(3) dUTP <=> dUMP. dUTP + H2O <=> dUMP + Diphosphate (R02100, EC 3.6.1.23). Catalysed by dUTP diphosphatase: dUTPase (129804373).
(4) dUMP <=> dTMP. dUMP + 5,10-Methylenetetrahydrofolate <=> Dihydrofolate + dTMP (R02101, EC 2.1.1.45). Catalysed by thymidylate synthase: 129803246.
(5) dTMP <=> dTDP. ATP + dTMP <=> ADP + dTDP (R02094, EC 2.7.4.9). Catalysed by dTMP kinase: 129801591.
(6) dTDP <=> dTTP. ATP + dTDP <=> ADP + dTTP (R02093, EC 2.7.4.6). Catalysed by nucleoside-diphosphate kinase: nmdyn-D7, awd.

Guanine ribonucleotide biosynthesis, IMP => GDP,GTP (module M00050, complete in this genome):
(1) IMP <=> Xanthosine 5'-phosphate. IMP + NAD+ + H2O <=> Xanthosine 5'-phosphate + NADH + H+ (R01130, EC 1.1.1.205). Catalysed by IMP dehydrogenase: ras (129801508).
(2) Xanthosine 5'-phosphate <=> GMP. ATP + Xanthosine 5'-phosphate + Ammonia <=> AMP + Diphosphate + GMP (R01230, EC 6.3.5.2). Catalysed by GMP synthase (glutamine-hydrolysing): bur (129806114). Alternatively: ATP + Xanthosine 5'-phosphate + L-Glutamine + H2O <=> AMP + Diphosphate + GMP + L-Glutamate (R01231, EC 6.3.5.2). Catalysed by GMP synthase (glutamine-hydrolysing): bur.
(3) GMP <=> GDP. ATP + GMP <=> ADP + GDP (R00332, EC 2.7.4.8). Catalysed by guanylate kinase: 129802112.
(4) GDP <=> GTP. ATP + GDP <=> ADP + GTP (R00330, EC 2.7.4.6). Catalysed by nucleoside-diphosphate kinase: nmdyn-D7, awd.

Pyrimidine ribonucleotide biosynthesis, UMP => UDP/UTP,CDP/CTP (module M00052, complete in this genome):
(1) UMP <=> UDP. ATP + UMP <=> ADP + UDP (R00158, EC 2.7.4.14). Catalysed by UMP-CMP kinase: Dak1 (129808755).
(2) UDP <=> UTP. ATP + UDP <=> ADP + UTP (R00156, EC 2.7.4.6). Catalysed by nucleoside-diphosphate kinase: nmdyn-D7, awd.
(3) UTP <=> CTP. ATP + UTP + Ammonia <=> ADP + Orthophosphate + CTP (R00571, EC 6.3.4.2). Catalysed by CTP synthase: Ctps (129802599). Alternatively: ATP + UTP + L-Glutamine + H2O <=> ADP + Orthophosphate + CTP + L-Glutamate (R00573, EC 6.3.4.2). Catalysed by CTP synthase: Ctps.
(4) CTP <=> CDP. ATP + CDP <=> ADP + CTP (R00570, EC 2.7.4.6). Catalysed by nucleoside-diphosphate kinase: nmdyn-D7, awd.

C1-unit interconversion, eukaryotes (module M00141, complete in this genome):
(1) Tetrahydrofolate <=> 5,10-Methylenetetrahydrofolate. 5,10-Methylenetetrahydrofolate + Glycine + H2O <=> Tetrahydrofolate + L-Serine (R00945, EC 2.1.2.1). Catalysed by glycine hydroxymethyltransferase: Shmt (129806476).
(2) 5,10-Methylenetetrahydrofolate <=> 5,10-Methenyltetrahydrofolate. 5,10-Methylenetetrahydrofolate + NADP+ <=> 5,10-Methenyltetrahydrofolate + NADPH (R01220, EC 1.5.1.5). Catalysed by methylenetetrahydrofolate dehydrogenase (NADP+) / methenyltetrahydrofolate cyclohydrolase / formyltetrahydrofolate synthetase: pug (129807285). Alternatively: 5,10-Methylenetetrahydrofolate + NAD+ <=> 5,10-Methenyltetrahydrofolate + NADH (R01218, EC 1.5.1.15). Catalysed by methylenetetrahydrofolate dehydrogenase(NAD+) / 5,10-methenyltetrahydrofolate cyclohydrolase: Nmdmc (129803051).
(3) 5,10-Methenyltetrahydrofolate <=> 10-Formyltetrahydrofolate. 5,10-Methenyltetrahydrofolate + H2O <=> 10-Formyltetrahydrofolate + H+ (R01655, EC 3.5.4.9). Catalysed by methylenetetrahydrofolate dehydrogenase (NADP+) / methenyltetrahydrofolate cyclohydrolase / formyltetrahydrofolate synthetase: pug; methylenetetrahydrofolate dehydrogenase(NAD+) / 5,10-methenyltetrahydrofolate cyclohydrolase: Nmdmc.
(4) 10-Formyltetrahydrofolate <=> Tetrahydrofolate. Tetrahydrofolate + Formate + ATP <=> ADP + Orthophosphate + 10-Formyltetrahydrofolate (R00943, EC 6.3.4.3). Catalysed by methylenetetrahydrofolate dehydrogenase (NADP+) / methenyltetrahydrofolate cyclohydrolase / formyltetrahydrofolate synthetase: pug.

N-glycan precursor trimming (module M00073, complete in this genome):
(1) (Glc)3 (GlcNAc)2 (Man)9 (Asn)1 <=> (Glc)2 (GlcNAc)2 (Man)9 (Asn)1. H2O + G00009 <=> beta-D-Glucose + G00171 (R05979, EC 3.2.1.106). Catalysed by mannosyl-oligosaccharide glucosidase: GCS1 (129800498).
(2) (Glc)2 (GlcNAc)2 (Man)9 (Asn)1 <=> (Glc)1 (GlcNAc)2 (Man)9 (Asn)1. H2O + G00171 <=> D-Glucose + G00010 (R05980, EC 3.2.1.207). Catalysed by mannosyl-oligosaccharide alpha-1,3-glucosidase: GCS2alpha (129806569).
(3) (Glc)1 (GlcNAc)2 (Man)9 (Asn)1 <=> (GlcNAc)2 (Man)9 (Asn)1. H2O + G00010 <=> D-Glucose + G00011 (R05981, EC 3.2.1.207). Catalysed by mannosyl-oligosaccharide alpha-1,3-glucosidase: GCS2alpha.
(4) (GlcNAc)2 (Man)9 (Asn)1 <=> (GlcNAc)2 (Man)8 (Asn)1. H2O + G00011 <=> D-Mannose + G10694 (R06722, EC 3.2.1.209). Catalysed by endoplasmic reticulum Man9GlcNAc2 1,2-alpha-mannosidase: alpha-Man-Ib (129800900).
(5) (GlcNAc)2 (Man)8 (Asn)1 <=> (GlcNAc)2 (Man)5 (Asn)1. G10694 + 3 H2O <=> G00012 + 3 D-Mannose (R12479, EC 3.2.1.113). Catalysed by mannosyl-oligosaccharide alpha-1,2-mannosidase: 129799905.

Molybdenum cofactor biosynthesis, GTP => molybdenum cofactor (module M00880, complete in this genome):
(1) GTP <=> (8S)-3',8-Cyclo-7,8-dihydroguanosine 5'-triphosphate. GTP + S-Adenosyl-L-methionine + Reduced acceptor <=> (8S)-3',8-Cyclo-7,8-dihydroguanosine 5'-triphosphate + 5'-Deoxyadenosine + L-Methionine + Acceptor (R09394, EC 4.1.99.22). Catalysed by GTP 3',8-cyclase / cyclic pyranopterin monophosphate synthase: Mocs1 (129802626).
(2) (8S)-3',8-Cyclo-7,8-dihydroguanosine 5'-triphosphate <=> Precursor Z. (8S)-3',8-Cyclo-7,8-dihydroguanosine 5'-triphosphate + H2O <=> Precursor Z + Diphosphate (R11372, EC 4.6.1.17). Catalysed by GTP 3',8-cyclase / cyclic pyranopterin monophosphate synthase: Mocs1.
(3) Precursor Z <=> Molybdopterin. Precursor Z + 2 Thiocarboxy-[sulfur-carrier protein] <=> Molybdopterin + 2 Sulfur-carrier protein (R09395, EC 2.8.1.12). Catalysed by molybdopterin synthase catalytic subunit: Mocs2B (129800092).
(4) Molybdopterin <=> Adenylated molybdopterin. ATP + Molybdopterin <=> Diphosphate + Adenylated molybdopterin (R09726, EC 2.7.7.75). Catalysed by gephyrin: cin (129801165).
(5) Adenylated molybdopterin <=> Molybdoenzyme molybdenum cofactor. Adenylated molybdopterin + Molybdate <=> Molybdoenzyme molybdenum cofactor + AMP + H2O (R09735, EC 2.10.1.1). Catalysed by gephyrin: cin.

Guanine ribonucleotide degradation, GMP => Urate (module M00959, complete in this genome):
(1) GMP <=> Guanosine. GMP + H2O <=> Guanosine + Orthophosphate (R01227, EC 3.1.3.5). Catalysed by 5'-nucleotidase: 129802800.
(2) Guanosine <=> Guanine. Guanosine + Orthophosphate <=> Guanine + alpha-D-Ribose 1-phosphate (R02147, EC 2.4.2.1). Catalysed by purine-nucleoside phosphorylase: 129804478.
(3) Guanine <=> Xanthine. Guanine + H2O <=> Xanthine + Ammonia (R01676, EC 3.5.4.3). Catalysed by guanine deaminase: DhpD (129810127).
(4) Xanthine <=> Urate. Reaction R02103 (129800257, 129804238, 129807471), as in step 7 of module M00958. Alternatively: Reaction R02107 (129800257, 129804238, 129807471), as in step 7 of module M00958.

Juvenile hormone biosynthesis, insects, farnesyl-PP => juvenile hormone III (module M01047, complete in this genome):
(1) trans,trans-Farnesyl diphosphate <=> (2E,6E)-Farnesol. Reaction R08144.
(2) (2E,6E)-Farnesol <=> 2-trans,6-trans-Farnesal. (2E,6E)-Farnesol + NADP+ <=> 2-trans,6-trans-Farnesal + NADPH + H+ (R03264, EC 1.1.1.216). Catalysed by NADP+-dependent farnesol dehydrogenase: 129802675, 129807882, 129807885, 129807887, 129809533.
(3) 2-trans,6-trans-Farnesal <=> Farnesoic acid. Reaction R08146.
(4) Farnesoic acid <=> Methyl farnesoate. Farnesoic acid + S-Adenosyl-L-methionine <=> Methyl farnesoate + S-Adenosyl-L-homocysteine (R08147, EC 2.1.1.325). Catalysed by juvenile hormone-III synthase: jhamt (129806051).
(5) Methyl farnesoate <=> Juvenile hormone III. Methyl farnesoate + [Reduced NADPH---hemoprotein reductase] + Oxygen <=> Juvenile hormone III + [Oxidized NADPH---hemoprotein reductase] + H2O (R08148, EC 1.14.14.127). Catalysed by methyl farnesoate epoxidase / farnesoate epoxidase: 129800621.
(6) From the product of step 3: Farnesoic acid <=> Juvenile hormone III acid. Farnesoic acid + [Reduced NADPH---hemoprotein reductase] + Oxygen <=> Juvenile hormone III acid + [Oxidized NADPH---hemoprotein reductase] + H2O (R10925, EC 1.14.14.128). Catalysed by methyl farnesoate epoxidase / farnesoate epoxidase: 129800621.
(7) Juvenile hormone III acid <=> Juvenile hormone III. Juvenile hormone III acid + S-Adenosyl-L-methionine <=> Juvenile hormone III + S-Adenosyl-L-homocysteine (R08151, EC 2.1.1.325). Catalysed by juvenile hormone-III synthase: jhamt.

Adenine ribonucleotide biosynthesis, IMP => ADP,ATP (module M00049, complete in this genome):
(1) IMP <=> N6-(1,2-Dicarboxyethyl)-AMP. GTP + IMP + L-Aspartate <=> GDP + Orthophosphate + N6-(1,2-Dicarboxyethyl)-AMP (R01135, EC 6.3.4.4). Catalysed by adenylosuccinate synthase: Adss (129798540).
(2) N6-(1,2-Dicarboxyethyl)-AMP <=> AMP. N6-(1,2-Dicarboxyethyl)-AMP <=> Fumarate + AMP (R01083, EC 4.3.2.2). Catalysed by adenylosuccinate lyase: Adsl (129799705).
(3) AMP => ADP. ATP + AMP <=> 2 ADP (R00127, EC 2.7.4.3). Catalysed by adenylate kinase: Ak6 (129806960). Alternatively: Nucleoside triphosphate + AMP <=> NDP + ADP (R00333, EC 2.7.4.10). Catalysed by nucleoside-triphosphate--adenylate kinase: Ak3 (129807662).
(4) ADP <=> ATP. ATP + NDP <=> ADP + Nucleoside triphosphate (R00331, EC 2.7.4.6). Catalysed by nucleoside-diphosphate kinase: nmdyn-D7, awd.

Inositol phosphate metabolism, PI=> PIP2 => Ins(1,4,5)P3 => Ins(1,3,4,5)P4 (module M00130, complete in this genome):
(1) 1-Phosphatidyl-D-myo-inositol <=> 1-Phosphatidyl-1D-myo-inositol 4-phosphate. ATP + 1-Phosphatidyl-D-myo-inositol <=> ADP + 1-Phosphatidyl-1D-myo-inositol 4-phosphate (R03361, EC 2.7.1.67). Catalysed by phosphatidylinositol 4-kinase A: Pi4KIIIalpha (129803088); phosphatidylinositol 4-kinase type 2: Pi4KIIalpha (129809479); phosphatidylinositol 4-kinase B: fwd (129804240).
(2) 1-Phosphatidyl-1D-myo-inositol 4-phosphate <=> 1-Phosphatidyl-D-myo-inositol 4,5-bisphosphate. ATP + 1-Phosphatidyl-1D-myo-inositol 4-phosphate <=> ADP + 1-Phosphatidyl-D-myo-inositol 4,5-bisphosphate (R03469, EC 2.7.1.68). Catalysed by 1-phosphatidylinositol-4-phosphate 5-kinase: PIP5K59B (129804752).
(3) 1-Phosphatidyl-D-myo-inositol 4,5-bisphosphate <=> D-myo-Inositol 1,4,5-trisphosphate. 1-Phosphatidyl-D-myo-inositol 4,5-bisphosphate + H2O <=> D-myo-Inositol 1,4,5-trisphosphate + 1,2-Diacyl-sn-glycerol (R03435, EC 3.1.4.11). Catalysed by phosphatidylinositol phospholipase C, gamma-1: sl (129809655); phosphatidylinositol phospholipase C, beta: Plc21C (129807149); phosphatidylinositol phospholipase C, epsilon: 129800021.
(4) D-myo-Inositol 1,4,5-trisphosphate <=> 1D-myo-Inositol 1,3,4,5-tetrakisphosphate. ATP + D-myo-Inositol 1,4,5-trisphosphate <=> ADP + 1D-myo-Inositol 1,3,4,5-tetrakisphosphate (R03433, EC 2.7.1.127). Catalysed by 1D-myo-inositol-triphosphate 3-kinase: IP3K1 (129807932).

Glycosaminoglycan biosynthesis, linkage tetrasaccharide (module M00057, complete in this genome):
(1) [Protein]-L-serine <=> (Xyl)1 (Ser)1. UDP-D-xylose + [Protein]-L-serine <=> UDP + G00154 (R05925, EC 2.4.2.26). Catalysed by protein xylosyltransferase: oxt (129800588).
(2) (Xyl)1 (Ser)1 <=> (Gal)1 (Xyl)1 (Ser)1. UDP-D-galactose + G00154 <=> UDP + G00155 (R05926, EC 2.4.1.133). Catalysed by xylosylprotein 4-beta-galactosyltransferase: beta4GalT7 (129797985).
(3) (Gal)1 (Xyl)1 (Ser)1 <=> (Gal)2 (Xyl)1 (Ser)1. UDP-D-galactose + G00155 <=> UDP + G00156 (R05927, EC 2.4.1.134). Catalysed by galactosylxylosylprotein 3-beta-galactosyltransferase: beta3GalTII (129805711).
(4) (Gal)2 (Xyl)1 (Ser)1 <=> (Gal)2 (GlcA)1 (Xyl)1 (Ser)1. UDP-D-glucuronate + G00156 <=> UDP + G00157 (R05928, EC 2.4.1.135). Catalysed by galactosylgalactosylxylosylprotein 3-beta-glucuronosyltransferase 3: GlcAT-I (129803245).

Citrate cycle, first carbon oxidation, oxaloacetate => 2-oxoglutarate (module M00010, complete in this genome):
(1) Oxaloacetate + Acetyl-CoA <=> Citrate. Citrate + CoA <=> Acetyl-CoA + H2O + Oxaloacetate (R00351, EC 2.3.3.1). Catalysed by citrate synthase: kdn (129810162).
(2) Citrate <=> Isocitrate. Reaction R01325 then R01900 or R01324.
(3) Isocitrate <=> 2-Oxoglutarate. Isocitrate + NADP+ <=> Oxalosuccinate + NADPH + H+ (R01899, EC 1.1.1.42). Catalysed by isocitrate dehydrogenase: 129799720. Then: Oxalosuccinate <=> 2-Oxoglutarate + CO2 (R00268, EC 1.1.1.42). Catalysed by isocitrate dehydrogenase: 129799720. Alternatively: Isocitrate + NADP+ <=> 2-Oxoglutarate + CO2 + NADPH + H+ (R00267, EC 1.1.1.42). Catalysed by isocitrate dehydrogenase: 129799720.

Coenzyme A biosynthesis, pantothenate => CoA (module M00120, complete in this genome):
(1) Pantothenate <=> D-4'-Phosphopantothenate. Reaction R03018.
(2) D-4'-Phosphopantothenate <=> (R)-4'-Phosphopantothenoyl-L-cysteine. ATP + D-4'-Phosphopantothenate + L-Cysteine <=> AMP + Diphosphate + (R)-4'-Phosphopantothenoyl-L-cysteine (R04230, EC 6.3.2.51). Catalysed by phosphopantothenate---cysteine ligase (ATP): Ppcs (129799887).
(3) (R)-4'-Phosphopantothenoyl-L-cysteine <=> Pantetheine 4'-phosphate. (R)-4'-Phosphopantothenoyl-L-cysteine <=> Pantetheine 4'-phosphate + CO2 (R03269, EC 4.1.1.36). Catalysed by phosphopantothenoylcysteine decarboxylase: Ppcdc (129801947).
(4) Pantetheine 4'-phosphate <=> Dephospho-CoA. ATP + Pantetheine 4'-phosphate <=> Diphosphate + Dephospho-CoA (R03035, EC 2.7.7.3). Catalysed by phosphopantetheine adenylyltransferase / dephospho-CoA kinase: Ppat-Dpck (129804516).
(5) Dephospho-CoA <=> CoA. ATP + Dephospho-CoA <=> ADP + CoA (R00130, EC 2.7.1.24). Catalysed by phosphopantetheine adenylyltransferase / dephospho-CoA kinase: Ppat-Dpck.

Sphingosine biosynthesis (module M00099, complete in this genome):
(1) Palmitoyl-CoA <=> 3-Dehydrosphinganine. Reaction R01281.
(2) 3-Dehydrosphinganine <=> Sphinganine. Sphinganine + NADP+ <=> 3-Dehydrosphinganine + NADPH + H+ (R02978, EC 1.1.1.102). Catalysed by 3-dehydrosphinganine reductase: Kdsr (129799154).
(3) Sphinganine <=> Dihydroceramide. Acyl-CoA + Sphinganine <=> CoA + Dihydroceramide (R06517, EC 2.3.1.291). Catalysed by sphingoid base N-palmitoyltransferase: 129803627.
(4) Dihydroceramide <=> N-Acylsphingosine. Dihydroceramide + 2 Ferrocytochrome b5 + Oxygen + 2 H+ <=> N-Acylsphingosine + 2 Ferricytochrome b5 + 2 H2O (R06519, EC 1.14.19.17). Catalysed by sphingolipid 4-desaturase/C4-monooxygenase: ifc (129802461).
(5) N-Acylsphingosine <=> Sphingosine. N-Acylsphingosine + H2O <=> Fatty acid + Sphingosine (R01494, EC 3.5.1.23). Catalysed by neutral ceramidase: 129809253.

Glycine cleavage system (module M00621, complete in this genome):
(1) Glycine + Lipoylprotein <=> [Protein]-S8-aminomethyldihydrolipoyllysine + CO2 (R03425, EC 1.4.4.2). Catalysed by glycine cleavage system P protein (glycine dehydrogenase): 129799427.
(2) [Protein]-S8-aminomethyldihydrolipoyllysine + Tetrahydrofolate <=> Dihydrolipoylprotein + 5,10-Methylenetetrahydrofolate + Ammonia (R04125, EC 2.1.2.10). Catalysed by glycine cleavage system T protein (aminomethyltransferase): 129802191.
(3) Dihydrolipoylprotein <=> Lipoylprotein. Dihydrolipoylprotein + NAD+ <=> Lipoylprotein + NADH + H+ (R03815, EC 1.8.1.4). Catalysed by dihydrolipoyl dehydrogenase: 129803026.
(4) From the substrate of step 2: Glycine + Tetrahydrofolate <=> Ammonia + 5,10-Methylenetetrahydrofolate. Glycine + Tetrahydrofolate + NAD+ <=> 5,10-Methylenetetrahydrofolate + Ammonia + CO2 + NADH + H+ (R01221, EC 1.4.1.27). Catalysed by glycine cleavage system P protein (glycine dehydrogenase): 129799427; dihydrolipoyl dehydrogenase: 129803026; glycine cleavage system T protein (aminomethyltransferase): 129802191; glycine cleavage system H protein: ppl (129804822).

Galactose degradation, Leloir pathway, galactose => alpha-D-glucose-1P (module M00632, complete in this genome):
(1) D-Galactose <=> alpha-D-Galactose (R10619, EC 5.1.3.3). Catalysed by aldose 1-epimerase: 129799273.
(2) alpha-D-Galactose <=> alpha-D-Galactose 1-phosphate. ATP + alpha-D-Galactose <=> ADP + alpha-D-Galactose 1-phosphate (R01092, EC 2.7.1.6). Catalysed by galactokinase: 129800005.
(3) alpha-D-Galactose 1-phosphate + UDP-glucose <=> UDP-alpha-D-galactose + D-Glucose 1-phosphate. UDP-glucose + alpha-D-Galactose 1-phosphate <=> D-Glucose 1-phosphate + UDP-alpha-D-galactose (R00955, EC 2.7.7.12). Catalysed by UDPglucose--hexose-1-phosphate uridylyltransferase: Galt (129804524).
(4) UDP-alpha-D-galactose <=> UDP-glucose. UDP-glucose <=> UDP-alpha-D-galactose (R00291, EC 5.1.3.2). Catalysed by UDP-glucose 4-epimerase: Gale (129803050).

Fatty acid biosynthesis, initiation (module M00082, complete in this genome):
(1) Acetyl-CoA <=> Malonyl-CoA. ATP + Acetyl-CoA + HCO3- <=> ADP + Orthophosphate + Malonyl-CoA (R00742, EC 6.4.1.2). Catalysed by acetyl-CoA carboxylase / biotin carboxylase 1: ACC (129798950).
(2) Malonyl-CoA <=> Malonyl-[acyl-carrier protein]. Malonyl-CoA + Acyl-carrier protein <=> CoA + Malonyl-[acyl-carrier protein] (R01626, EC 2.3.1.39, 2.3.1.85). Catalysed by [acyl-carrier-protein] S-malonyltransferase: beg (129801544); fatty acid synthase, animal type: FASN3.
(3) From the substrate of step 1: Acetyl-CoA <=> Acetyl-[acyl-carrier protein]. Acetyl-CoA + Acyl-carrier protein <=> CoA + Acetyl-[acyl-carrier protein] (R01624, EC 2.3.1.85). Catalysed by fatty acid synthase, animal type: FASN3.
(4) Acetyl-[acyl-carrier protein] + Malonyl-[acyl-carrier protein] <=> Acetoacetyl-[acp]. Reaction R04355 (FASN3, 129807490), as in step 1 of module M00083.

Triacylglycerol biosynthesis (module M00089, complete in this genome):
(1) sn-Glycerol 3-phosphate <=> 1-Acyl-sn-glycerol 3-phosphate. sn-Glycerol 3-phosphate + Acyl-CoA <=> 1-Acyl-sn-glycerol 3-phosphate + CoA (R00851, EC 2.3.1.15). Catalysed by glycerol-3-phosphate O-acyltransferase 1/2: mino (129799946); glycerol-3-phosphate O-acyltransferase 3/4: Gpat4 (129802020).
(2) 1-Acyl-sn-glycerol 3-phosphate <=> Phosphatidate. Phosphatidate + CoA <=> 1-Acyl-sn-glycerol 3-phosphate + Acyl-CoA (R02241, EC 2.3.1.51). Catalysed by lysophosphatidate acyltransferase: 129807576, Agpat1 (129808666); lysophospholipid acyltransferase 1/2: oys (129801688); lysophosphatidic acid acyltransferase / lysophosphatidylinositol acyltransferase: 129800525.
(3) Phosphatidate <=> 1,2-Diacyl-sn-glycerol. Phosphatidate + H2O <=> 1,2-Diacyl-sn-glycerol + Orthophosphate (R02239, EC 3.1.3.4). Catalysed by phospholipid phosphatase: 129800632, 129810137, 129810149; phosphatidate phosphatase LPIN: Lpin (129801036).
(4) 1,2-Diacyl-sn-glycerol <=> Triacylglycerol. Triacylglycerol + CoA <=> 1,2-Diacyl-sn-glycerol + Acyl-CoA (R02251, EC 2.3.1.20). Catalysed by diacylglycerol O-acyltransferase 1: mdy (129807192).

UDP-GlcNAc biosynthesis, eukaryotes, Fru-6P => UDP-GlcNAc (module M00892, complete in this genome):
(1) D-Fructose 6-phosphate <=> D-Glucosamine 6-phosphate. L-Glutamine + D-Fructose 6-phosphate <=> L-Glutamate + D-Glucosamine 6-phosphate (R00768, EC 2.6.1.16). Catalysed by glutamine---fructose-6-phosphate transaminase (isomerizing): 129808725.
(2) D-Glucosamine 6-phosphate <=> N-Acetyl-D-glucosamine 6-phosphate. Acetyl-CoA + D-Glucosamine 6-phosphate <=> CoA + N-Acetyl-D-glucosamine 6-phosphate (R02058, EC 2.3.1.4). Catalysed by glucosamine-phosphate N-acetyltransferase: Gnpnat (129799748), 129809266.
(3) N-Acetyl-D-glucosamine 6-phosphate <=> N-Acetyl-alpha-D-glucosamine 1-phosphate (R08193, EC 5.4.2.3). Catalysed by phosphoacetylglucosamine mutase: nst (129800380).
(4) N-Acetyl-alpha-D-glucosamine 1-phosphate <=> UDP-N-acetyl-alpha-D-glucosamine. UTP + N-Acetyl-alpha-D-glucosamine 1-phosphate <=> Diphosphate + UDP-N-acetyl-alpha-D-glucosamine (R00416, EC 2.7.7.23). Catalysed by UDP-N-acetylglucosamine/UDP-N-acetylgalactosamine diphosphorylase: mmy (129804548).

GPI-anchor remodeling (module M00983, complete in this genome):
(1) C22970 <=> C22971. C22970 + H2O <=> C22971 + Hexadecanoic acid (R13398, EC 3.-.-.-). Catalysed by GPI inositol-deacylase: 129806571.
(2) C22971 <=> C22963. C22971 + H2O <=> C22963 + Ethanolamine phosphate (R13399, EC 3.1.-.-). Catalysed by ethanolamine phosphate phosphodiesterase: PGAP5 (129807831).
(3) C22963 <=> C22964. C22963 + H2O <=> C22964 + Unsaturated fatty acid (R13394, EC 3.1.1.-). Catalysed by post-GPI attachment to proteins factor 3: PGAP3 (129800878).
(4) C22964 <=> C22965. C22964 + Stearoyl-CoA <=> C22965 + CoA (R13396, EC 2.3.1.-). Catalysed by post-GPI attachment to proteins factor 2: PGAP2 (129807857).

Serine biosynthesis, glycerate-3P => serine (module M00020, complete in this genome):
(1) 3-Phospho-D-glycerate <=> 3-Phosphonooxypyruvate. 3-Phospho-D-glycerate + NAD+ <=> 3-Phosphonooxypyruvate + NADH + H+ (R01513, EC 1.1.1.95). Catalysed by D-3-phosphoglycerate dehydrogenase / 2-oxoglutarate reductase: 129805826.
(2) 3-Phosphonooxypyruvate <=> O-Phospho-L-serine. O-Phospho-L-serine + 2-Oxoglutarate <=> 3-Phosphonooxypyruvate + L-Glutamate (R04173, EC 2.6.1.52). Catalysed by phosphoserine aminotransferase: 129798287.
(3) O-Phospho-L-serine <=> L-Serine. O-Phospho-L-serine + H2O <=> L-Serine + Orthophosphate (R00582, EC 3.1.3.3). Catalysed by phosphoserine phosphatase: aay (129802953).

GABA (gamma-Aminobutyrate) shunt (module M00027, complete in this genome):
(1) L-Glutamate <=> 4-Aminobutanoate. L-Glutamate <=> 4-Aminobutanoate + CO2 (R00261, EC 4.1.1.15). Catalysed by glutamate decarboxylase: Gad1 (129804462).
(2) 4-Aminobutanoate <=> Succinate semialdehyde. 4-Aminobutanoate + 2-Oxoglutarate <=> Succinate semialdehyde + L-Glutamate (R01648, EC 2.6.1.19). Catalysed by 4-aminobutyrate aminotransferase / (S)-3-amino-2-methylpropionate transaminase: Gabat (129804466).
(3) Succinate semialdehyde <=> Succinate. Succinate semialdehyde + NAD+ + H2O <=> Succinate + NADH + H+ (R00713, EC 1.2.1.24). Catalysed by succinate-semialdehyde dehydrogenase: Ssadh (129798900).

C10-C20 isoprenoid biosynthesis, non-plant eukaryotes (module M00367, complete in this genome):
(1) Dimethylallyl diphosphate + Isopentenyl diphosphate <=> Geranyl diphosphate. Dimethylallyl diphosphate + Isopentenyl diphosphate <=> Diphosphate + Geranyl diphosphate (R01658, EC 2.5.1.1). Catalysed by farnesyl diphosphate synthase: 129799695, 129800300, 129801118, 129802095, 129803241, 129809726; geranylgeranyl diphosphate synthase, type III: qm (129804655).
(2) Geranyl diphosphate + Isopentenyl diphosphate <=> trans,trans-Farnesyl diphosphate. Geranyl diphosphate + Isopentenyl diphosphate <=> Diphosphate + trans,trans-Farnesyl diphosphate (R02003, EC 2.5.1.10). Catalysed by farnesyl diphosphate synthase: 129799695, 129800300, 129801118, 129802095, 129803241, 129809726; geranylgeranyl diphosphate synthase, type III: qm.
(3) trans,trans-Farnesyl diphosphate + Isopentenyl diphosphate <=> Geranylgeranyl diphosphate. trans,trans-Farnesyl diphosphate + Isopentenyl diphosphate <=> Diphosphate + Geranylgeranyl diphosphate (R02061, EC 2.5.1.29). Catalysed by geranylgeranyl diphosphate synthase, type III: qm.

Glycosaminoglycan biosynthesis, chondroitin sulfate backbone (module M00058, complete in this genome):
(1) (Gal)2 (GlcA)1 (Xyl)1 (Ser)1 <=> (Gal)2 (GalNAc)1 (GlcA)1 (Xyl)1 (Ser)1. UDP-N-acetyl-D-galactosamine + G00157 <=> UDP + G00158 (R05929, EC 2.4.1.174). Catalysed by chondroitin sulfate N-acetylgalactosaminyltransferase 1/2: Csgalnact (129802482).
(2) (Gal)2 (GalNAc)1 (GlcA)1 (Xyl)1 (Ser)1 <=> (Gal)2 (GalNAc)1 (GlcA)2 (Xyl)1 (Ser)1. UDP-D-glucuronate + G00158 <=> UDP + G00159 (R05931, EC 2.4.1.226). Catalysed by chondroitin polymerizing factor: Chpf (129806334); chondroitin sulfate synthase: Chsy (129807532).
(3) (Gal)2 (GalNAc)1 (GlcA)2 (Xyl)1 (Ser)1 <=> (Gal)2 (GalNAc)2 (GlcA)2 (Xyl)1 (Ser)1. UDP-N-acetyl-D-galactosamine + G00159 <=> UDP + G00160 (R05932, EC 2.4.1.175). Catalysed by chondroitin polymerizing factor: Chpf; chondroitin sulfate synthase: Chsy.

Glycosaminoglycan biosynthesis, heparan sulfate backbone (module M00059, complete in this genome):
(1) (Gal)2 (GlcA)1 (Xyl)1 (Ser)1 <=> (Gal)2 (GlcA)1 (GlcNAc)1 (Xyl)1 (Ser)1. UDP-N-acetyl-D-glucosamine + G00157 <=> UDP + G00162 (R05930, EC 2.4.1.223). Catalysed by alpha-1,4-N-acetylglucosaminyltransferase EXTL3: botv (129807718).
